Pathway: Tryptophan metabolism - Bradyrhizobium brasilense 5G1B
KEGG pathway baut00380
Organism: Bradyrhizobium brasilense 5G1B (Prokaryotes > Bacteria > Alphaproteobacteria > Bradyrhizobium)
The steps and any description are KEGG's general ones. This genome's genes are matched to them by orthology.
Class: Metabolism > Amino acid metabolism

## Reactions
- 2-Amino-3-carboxymuconate semialdehyde => 2-Aminomuconate semialdehyde. 2-Amino-3-carboxymuconate semialdehyde <=> 2-Aminomuconate semialdehyde + CO2 (R04323, EC 4.1.1.45). Catalysed by aminocarboxymuconate-semialdehyde decarboxylase: QA635_15330.
- 3-Hydroxyanthranilate => Cinnavalininate. 2 3-Hydroxyanthranilate + 4 Oxygen <=> Cinnavalininate + 2 Superoxide + 2 Hydrogen peroxide + 2 H+ (R02670, EC 1.11.1.21, 1.11.1.6). Catalysed by catalase: QA635_09605; catalase-peroxidase: katG (QA635_37790).
- Indole-3-acetaldehyde => Indole-3-acetate. Indole-3-acetaldehyde + NAD+ + H2O <=> Indole-3-acetate + NADH + H+ (R02678, EC 1.2.1.3). Catalysed by aldehyde dehydrogenase (NAD+): QA635_07720, QA635_29355, QA635_29425, QA635_31410, QA635_36595.
- (Indol-3-yl)acetamide => Indole-3-acetate. (Indol-3-yl)acetamide + H2O <=> Indole-3-acetate + Ammonia (R03096, EC 3.5.1.4, 3.5.1.-). Catalysed by amidase: QA635_12795, QA635_16620, QA635_26790, QA635_26830, QA635_26865, QA635_28955, QA635_31095, QA635_31100, QA635_39620, QA635_40675; indoleacetamide hydrolase: iaaH (QA635_29020).
- 3-Indoleacetonitrile => Indole-3-acetate. 3-Indoleacetonitrile + 2 H2O <=> Indole-3-acetate + Ammonia (R03093, EC 3.5.5.1). Catalysed by nitrilase: QA635_06690, QA635_19800, QA635_22490.
- 3-Indoleacetonitrile => (Indol-3-yl)acetamide. (Indol-3-yl)acetamide <=> 3-Indoleacetonitrile + H2O (R04020, EC 4.2.1.84). Catalysed by nitrile hydratase subunit alpha: nthA (QA635_21890), nthA (QA635_35285); nitrile hydratase subunit beta: nthB (QA635_21885), nthB (QA635_35280).
- 3-Hydroxykynurenamine => 4,8-Dihydroxyquinoline. 3-Hydroxykynurenamine + Oxygen <=> 4,8-Dihydroxyquinoline + Ammonia + Hydrogen peroxide (R04907, EC 1.4.3.4). Catalysed by monoamine oxidase: QA635_01620, QA635_31075.
- 2-Oxoadipate => Glutaryl-CoA. 2-Oxoadipate + CoA + NAD+ <=> Glutaryl-CoA + CO2 + NADH + H+ (R01933, EC 1.2.1.-). Catalysed by dihydrolipoyl dehydrogenase: lpdA (QA635_02175), lpdA (QA635_21475); 2-oxoglutarate dehydrogenase E2 component (dihydrolipoamide succinyltransferase): odhB (QA635_02165).
- Glutaryl-CoA => Crotonoyl-CoA. Glutaryl-CoA + Electron-transferring flavoprotein <=> Crotonoyl-CoA + Reduced electron-transferring flavoprotein + CO2 (R02488, EC 1.3.8.6). Catalysed by glutaryl-CoA dehydrogenase: QA635_30865.
- Crotonoyl-CoA => (S)-3-Hydroxybutanoyl-CoA. (S)-3-Hydroxybutanoyl-CoA <=> Crotonoyl-CoA + H2O (R03026, EC 4.2.1.17). Catalysed by enoyl-CoA hydratase: QA635_28250; 3-hydroxyacyl-CoA dehydrogenase / enoyl-CoA hydratase / 3-hydroxybutyryl-CoA epimerase: QA635_10230, QA635_38565.
- (S)-3-Hydroxybutanoyl-CoA => Acetoacetyl-CoA. (S)-3-Hydroxybutanoyl-CoA + NAD+ <=> Acetoacetyl-CoA + NADH + H+ (R01975, EC 1.1.1.35). Catalysed by 3-hydroxyacyl-CoA dehydrogenase / enoyl-CoA hydratase / 3-hydroxybutyryl-CoA epimerase: QA635_10230, QA635_38565.
- Acetoacetyl-CoA => Acetyl-CoA. 2 Acetyl-CoA <=> CoA + Acetoacetyl-CoA (R00238, EC 2.3.1.9). Catalysed by acetyl-CoA C-acetyltransferase: QA635_10225, QA635_14505, QA635_19165, QA635_25300, QA635_25395, QA635_28850, QA635_38570, QA635_40860.
- 5-Hydroxykynurenamine => 4,6-Dihydroxyquinoline. 5-Hydroxykynurenamine + H2O + Oxygen <=> 4,6-Dihydroxyquinoline + Ammonia + Hydrogen peroxide + H2O (R04908, EC 1.4.3.4). Catalysed by monoamine oxidase: QA635_01620, QA635_31075.
- Serotonin => 5-Hydroxyindoleacetaldehyde. Serotonin + H2O + Oxygen <=> 5-Hydroxyindoleacetaldehyde + Ammonia + Hydrogen peroxide (R02908, EC 1.4.3.4). Catalysed by monoamine oxidase: QA635_01620, QA635_31075.
- 5-Hydroxyindoleacetaldehyde => 5-Hydroxyindoleacetate. 5-Hydroxyindoleacetaldehyde + NAD+ + H2O <=> 5-Hydroxyindoleacetate + H+ + NADH (R04903, EC 1.2.1.3). Catalysed by aldehyde dehydrogenase (NAD+): QA635_07720, QA635_29355, QA635_29425, QA635_31410, QA635_36595.
- Melatonin => 6-Hydroxymelatonin. Melatonin + [Reduced NADPH---hemoprotein reductase] + Oxygen <=> 6-Hydroxymelatonin + [Oxidized NADPH---hemoprotein reductase] + H2O (R03629, EC 1.14.14.1). Catalysed by cytochrome P450 / NADPH-cytochrome P450 reductase: QA635_29110.
- Tryptamine => Indole-3-acetaldehyde. Tryptamine + H2O + Oxygen <=> Indole-3-acetaldehyde + Ammonia + Hydrogen peroxide (R02173, EC 1.4.3.4). Catalysed by monoamine oxidase: QA635_01620, QA635_31075.
